# D-Amino acid metabolism - Rhodopseudomonas sp. P2A-2r
KEGG pathway rhor00470
Organism: Rhodopseudomonas sp. P2A-2r (Prokaryotes > Bacteria > Alphaproteobacteria > Rhodopseudomonas)
Derived from the reference map by orthology, which does not show that the pathway is active here.
Only part of this genome's gene assignments is listed here.
Class: Metabolism > Metabolism of other amino acids

Reactions:
1-Pyrroline-4-hydroxy-2-carboxylate => 2,5-Dioxopentanoate. 1-Pyrroline-4-hydroxy-2-carboxylate + H2O <=> 2,5-Dioxopentanoate + Ammonia (R02280, EC 3.5.4.22). Catalysed by 1-pyrroline-4-hydroxy-2-carboxylate deaminase: ONR75_04175.
D-Ornithine <=> 5-Amino-2-oxopentanoic acid. D-Ornithine + 2-Oxo acid <=> 5-Amino-2-oxopentanoic acid + D-Amino acid (R02459, EC 2.6.1.21). Catalysed by D-alanine transaminase: ONR75_17555.
D-Arginine <=> 5-Guanidino-2-oxopentanoate. D-Arginine + 2-Oxo acid <=> 5-Guanidino-2-oxopentanoate + D-Amino acid (R02924, EC 2.6.1.21). Catalysed by D-alanine transaminase: ONR75_17555.
D-Alanine <=> Pyruvate. D-Alanine + 2-Oxoglutarate <=> Pyruvate + D-Glutamate (R01148, EC 2.6.1.21). Catalysed by D-alanine transaminase: ONR75_17555.
D-Alanine => D-Alanyl-D-alanine. ATP + 2 D-Alanine <=> ADP + Orthophosphate + D-Alanyl-D-alanine (R01150, EC 6.3.2.4). Catalysed by D-alanine-D-alanine ligase: ONR75_27685.
D-Alanine <=> Pyruvate. D-Amino acid + Pyruvate <=> 2-Oxo acid + D-Alanine (R01344, EC 2.6.1.21). Catalysed by D-alanine transaminase: ONR75_17555.
L-Aspartate <=> D-Aspartate (R00491, EC 5.1.1.13). Catalysed by aspartate racemase: ONR75_05645, ONR75_19680.
D-Glutamine => D-Glutamate. D-Glutamine + H2O <=> D-Glutamate + Ammonia (R01579, EC 3.5.1.2). Catalysed by glutaminase: ONR75_17000; phosphoribosylformylglycinamidine synthase subunit PurQ / glutaminase: purQ (ONR75_12760).
N-Acetyl-D-glutamate <=> N-Acetyl-L-glutamate (R13097, EC 5.1.1.25). Catalysed by L-Ala-D/L-Glu epimerase / N-acetyl-D-glutamate racemase: ONR75_12060.
L-Glutamate <=> D-Glutamate (R00260, EC 5.1.1.3). Catalysed by glutamate racemase: murI (ONR75_12875).
D-Phenylalanine => Phenylpyruvate. D-Phenylalanine + H2O + Quinone <=> Phenylpyruvate + Ammonia + Hydroquinone (R01374, EC 1.4.5.1). Catalysed by D-amino-acid dehydrogenase: ONR75_07265.
D-Phenylalanine <=> Phenylpyruvate. D-Phenylalanine + 2-Oxoglutarate <=> Phenylpyruvate + D-Glutamate (R01582, EC 2.6.1.21). Catalysed by D-alanine transaminase: ONR75_17555.
LL-2,6-Diaminoheptanedioate <=> meso-2,6-Diaminoheptanedioate (R02735, EC 5.1.1.7). Catalysed by diaminopimelate epimerase: dapF (ONR75_02300).
meso-2,6-Diaminoheptanedioate => L-Lysine. meso-2,6-Diaminoheptanedioate <=> L-Lysine + CO2 (R00451, EC 4.1.1.20). Catalysed by diaminopimelate decarboxylase: lysA (ONR75_05555).
D-Lysine => 6-Amino-2-oxohexanoate. D-Lysine + 2-Oxo acid <=> 6-Amino-2-oxohexanoate + D-Amino acid (R02851, EC 2.6.1.21). Catalysed by D-alanine transaminase: ONR75_17555.
